One subsystem of Model Exported from COBRA Toolbox (emilpaulitz/PCM), a genome-scale metabolic model of an organism or community that the file does not name: 4 reactions and 12 genes.

- alpha-Ketoglutarate, 2-Oxoglutarate + H+, proton + L-Isoleucine <=> Glutamate + (S)-3-Methyl-2-oxopentanoic acid in the chloroplast. L-Isoleucine:2-oxoglutarate aminotransferase (EC 2.6.1.42), encoded by BCAT1.
- Nicotinamide adenine dinucleotide + Coenzyme A + 3 H+, proton + (S)-3-Methyl-2-oxopentanoic acid <=> Nicotinamide adenine dinucleotide - reduced + CO2, carbon dioxide + (S)-2-Methylbutanoyl-CoA in the chloroplast. (S)-3-methyl-2-oxopentanoate:NAD+ 2-oxidoreductase (CoA-methylbutanoylating) (EC 1.2.1.25), encoded by lcl_NC_008096.2_prot_YP_635647.1_30 or lcl_NC_008096.2_prot_YP_635647.1_37912. Evidence and GPR from Uniprot or BRENDA
- (2S,3S)-3-Hydroxy-2-methylbutanoyl-CoA <=> H2O, water + 2-Methylbut-2-enoyl-CoA in the chloroplast. (2S,3S)-3-hydroxy-2-methylbutanoyl-CoA hydro-liase (EC 4.2.1.17), encoded by Naga_100220g12 or Naga_100034g21 or Naga_100466g3 or Naga_100113g7 or Naga_100196g7 or Naga_100268g10 or Naga_100001g38 or Naga_100006g36 or Naga_100006g32. Evidence and GPR from Uniprot or BRENDA
- [FA0705] CoA 2:0 [Acetyl coenzyme A] + Propanoyl-CoA <=> Coenzyme A + 2-Methylacetoacetyl-CoA in the chloroplast. acetyl-CoA:propanoyl-CoA 2-C-acetyltransferase; (EC 2.3.1.16, 2.3.1.9), no gene assigned. Evidence and GPR from Uniprot or BRENDA

Subsystem: MetaCyc:L-isoleucine degradation I